Exchange and demand reactions in an organism or community that the file does not name
Subsystem of E. coli iJR904 (bioasp/meneco-pp), a genome-scale metabolic model of an organism or community that the file does not name. It holds 85 reactions.

Boundary reactions, cytosol, leaves the system: Aminoacetaldehyde.
Boundary reactions, extraorganism, both ways: (R)-Propane-1,2-diol; 1,4-alpha-D-glucan; 2',3'-Cyclic AMP; 2',3'-Cyclic CMP; 2',3'-Cyclic UMP; 2,3-diaminopropionate; 3 CMP C9H12N3O8P; Guanosine 3 phosphate C10H12N5O8P; 3-hydroxycinnamic acid; 3-(3-hydroxy-phenyl)propionate; 3 UMP C9H11N2O9P; L-alanine-D-glutamate-meso-2,6-diaminoheptanedioate-D-alanine; L-alanine-D-glutamate-meso-2,6-diaminoheptanedioate; N-Acetyl-D-galactosamine 1-phosphate; N-Acetylmuramate; 4-Amino-4-deoxy-L-arabinose modified core oligosaccharide lipid A; Silver; Agmatine; ala-B; N-Acetyl-D-glucosamine(anhydrous)N-Acetylmuramic acid; Aerobactin minus Fe3; ascb-L; Core oligosaccharide lipid A; cpgn-un; Cu+; Hydrogen cyanide; cys-D; DAMP C10H12N5O6P; DCMP C9H12N3O7P; Dihydroxyacetone; DIMP C10H12N4O7P; DUMP C9H11N2O8P; (enterobacterial common antigen)x4 core oligosaccharide lipid A; Enterochelin; D-Fructose 6-phosphate; Fe(III)dicitrate; Ferric 2,3-dihydroxybenzoylserine; Fe(III)hydroxamate; fe3hox-un; fecrm-un; Generic ferrioxamine-Fe-III; feoxam-un; Fructoselysine; D-Glucose 1-phosphate; Sn-Glycero-3-phosphocholine; Sn-Glycero-3-phosphoethanolamine; Sn-Glycero-3-phospho-1-inositol; Glycerophosphoserine; Alpha-D-Galactose 1-phosphate; gal-bD; D-Glucosamine 6-phosphate; glc-D; D-Glyceraldehyde; Glycerol 2-phosphate; GMP C10H12N5O8P; Hepta-acylated core oligosaccharide lipid A (E. coli); Hepta-acylated KDO(2)-lipid (A); Hexadecenoate (n-C16:1); Hexanoate (n-C6:0); IMP C10H11N4O8P; KDO(2)-lipid IV(A); Cold adapted KDO(2)-lipid (A); Maltopentaose; Maltotetraose; 2(alpha-D-Mannosyl)-D-glycerate; Myo-Inositol hexakisphosphate; (O16 antigen)x4 core oligosaccharide lipid A; Phenylacetaldehyde; Psicoselysine; pser-L; Alpha-D-Ribose 5-phosphate; Sulfur dioxide; tartr-L; Thiocyanate; L-Threonine O-3-phosphate; Tetradecenoate (n-C14:1); Tungstate; UDP-N-acetyl-D-glucosamine; UDPglucose; UDPgalactose; UDP-D-glucuronate; UMP C9H11N2O9P; Xanthosine 5'-phosphate; xylu-L.